A KEGG organism pathway
Organism: Arsenophonus nasoniae (Prokaryotes > Bacteria > Enterobacteria > Arsenophonus)
Derived from the reference map by orthology, which does not show that the pathway is active here.

## Reaction sequence 1
Step 1: Pyruvate => (S)-2-Acetolactate. (S)-2-Acetolactate + CO2 <=> 2 Pyruvate (R00226, EC 2.2.1.6). Catalysed by acetolactate synthase I/II/III large subunit: ilvG (ArsFIN_01930), ilvB2 (ArsFIN_17370); acetolactate synthase II small subunit: ilvM (ArsFIN_01940).
Step 2: (S)-2-Acetolactate <=> 3-Hydroxy-3-methyl-2-oxobutanoic acid (R05071, EC 1.1.1.86). Catalysed by ketol-acid reductoisomerase: ilvC (ArsFIN_01990).
Step 3: 3-Hydroxy-3-methyl-2-oxobutanoic acid => (R)-2,3-Dihydroxy-3-methylbutanoate. (R)-2,3-Dihydroxy-3-methylbutanoate + NADP+ <=> 3-Hydroxy-3-methyl-2-oxobutanoic acid + NADPH + H+ (R04440, EC 1.1.1.86). Catalysed by ketol-acid reductoisomerase: ilvC.
* Alternative to steps 2-3: (S)-2-Acetolactate => (R)-2,3-Dihydroxy-3-methylbutanoate. (R)-2,3-Dihydroxy-3-methylbutanoate + NADP+ <=> (S)-2-Acetolactate + NADPH + H+ (R04439, EC 1.1.1.86). Catalysed by ketol-acid reductoisomerase: ilvC.
Step 4: (R)-2,3-Dihydroxy-3-methylbutanoate => 3-Methyl-2-oxobutanoic acid. (R)-2,3-Dihydroxy-3-methylbutanoate <=> 3-Methyl-2-oxobutanoic acid + H2O (R04441, EC 4.2.1.9). Catalysed by dihydroxy-acid dehydratase: ilvD (ArsFIN_01960).
Step 5: 3-Methyl-2-oxobutanoic acid <=> L-Valine. L-Valine + 2-Oxoglutarate <=> 3-Methyl-2-oxobutanoic acid + L-Glutamate (R01214, EC 2.6.1.42). Catalysed by branched-chain amino acid aminotransferase: ilvE (ArsFIN_01950).
Step 6: New starting compound: 2-Oxobutanoate => (S)-2-Aceto-2-hydroxybutanoate. Pyruvate + 2-Oxobutanoate <=> (S)-2-Aceto-2-hydroxybutanoate + CO2 (R08648, EC 2.2.1.6). Catalysed by acetolactate synthase I/II/III large subunit: ilvG, ilvB2; acetolactate synthase II small subunit: ilvM.
Step 7: (S)-2-Aceto-2-hydroxybutanoate <=> (R)-3-Hydroxy-3-methyl-2-oxopentanoate (R05069, EC 1.1.1.86). Catalysed by ketol-acid reductoisomerase: ilvC.
Step 8: (R)-3-Hydroxy-3-methyl-2-oxopentanoate => (R)-2,3-Dihydroxy-3-methylpentanoate. (R)-2,3-Dihydroxy-3-methylpentanoate + NADP+ <=> (R)-3-Hydroxy-3-methyl-2-oxopentanoate + NADPH + H+ (R05068, EC 1.1.1.86). Catalysed by ketol-acid reductoisomerase: ilvC.
Step 9: (R)-2,3-Dihydroxy-3-methylpentanoate => (S)-3-Methyl-2-oxopentanoic acid. (R)-2,3-Dihydroxy-3-methylpentanoate <=> (S)-3-Methyl-2-oxopentanoic acid + H2O (R05070, EC 4.2.1.9). Catalysed by dihydroxy-acid dehydratase: ilvD.
Step 10: (S)-3-Methyl-2-oxopentanoic acid <=> L-Isoleucine. L-Isoleucine + 2-Oxoglutarate <=> (S)-3-Methyl-2-oxopentanoic acid + L-Glutamate (R02199, EC 2.6.1.42). Catalysed by branched-chain amino acid aminotransferase: ilvE.

## Reaction sequence 2
Step 1: Oxaloacetate + Acetyl-CoA => Citrate. Citrate + CoA <=> Acetyl-CoA + H2O + Oxaloacetate (R00351, EC 2.3.3.1). Catalysed by citrate synthase: gltA (ArsFIN_12170).
Step 2: Citrate => Isocitrate. Citrate <=> cis-Aconitate + H2O (R01325, EC 4.2.1.3). Catalysed by aconitate hydratase 2 / 2-methylisocitrate dehydratase: acnB (ArsFIN_31890); aconitate hydratase A / 2-methylisocitrate dehydratase: acnA (ArsFIN_19700). Then: Isocitrate <=> cis-Aconitate + H2O (R01900, EC 4.2.1.3). Catalysed by aconitate hydratase 2 / 2-methylisocitrate dehydratase: acnB; aconitate hydratase A / 2-methylisocitrate dehydratase: acnA. Alternatively: Citrate <=> Isocitrate (R01324, EC 4.2.1.3). Catalysed by aconitate hydratase 2 / 2-methylisocitrate dehydratase: acnB; aconitate hydratase A / 2-methylisocitrate dehydratase: acnA.
Step 3: Isocitrate => 2-Oxoglutarate. Isocitrate + NADP+ <=> Oxalosuccinate + NADPH + H+ (R01899, EC 1.1.1.42). Catalysed by isocitrate dehydrogenase: icd (ArsFIN_24470). Then: Oxalosuccinate <=> 2-Oxoglutarate + CO2 (R00268, EC 1.1.1.42). Catalysed by isocitrate dehydrogenase: icd. Alternatively: Isocitrate + NADP+ <=> 2-Oxoglutarate + CO2 + NADPH + H+ (R00267, EC 1.1.1.42). Catalysed by isocitrate dehydrogenase: icd.

## Reaction sequence 3
Step 1: 3-Methyl-2-oxobutanoic acid + Acetyl-CoA => alpha-Isopropylmalate. alpha-Isopropylmalate + CoA <=> Acetyl-CoA + 3-Methyl-2-oxobutanoic acid + H2O (R01213, EC 2.3.3.13). Catalysed by 2-isopropylmalate synthase: leuA (ArsFIN_32240).
Step 2: alpha-Isopropylmalate => (2R,3S)-3-Isopropylmalate. alpha-Isopropylmalate <=> 2-Isopropylmaleate + H2O (R03968, EC 4.2.1.33). Catalysed by 3-isopropylmalate/(R)-2-methylmalate dehydratase large subunit: leuC1 (ArsFIN_32260); 3-isopropylmalate/(R)-2-methylmalate dehydratase small subunit: leuD (ArsFIN_32270). Then: (2R,3S)-3-Isopropylmalate <=> 2-Isopropylmaleate + H2O (R04001, EC 4.2.1.33). Catalysed by 3-isopropylmalate/(R)-2-methylmalate dehydratase large subunit: leuC1; 3-isopropylmalate/(R)-2-methylmalate dehydratase small subunit: leuD.
Step 3: (2R,3S)-3-Isopropylmalate => 4-Methyl-2-oxopentanoate. (2R,3S)-3-Isopropylmalate + NAD+ <=> (2S)-2-Isopropyl-3-oxosuccinate + NADH + H+ (R04426, EC 1.1.1.85). Catalysed by 3-isopropylmalate dehydrogenase: leuB (ArsFIN_32250). Then: 4-Methyl-2-oxopentanoate + CO2 <=> (2S)-2-Isopropyl-3-oxosuccinate (R01652). Non-enzymatic.

## Reaction sequence 4
Step 1: Pyruvate + Thiamin diphosphate => 2-(alpha-Hydroxyethyl)thiamine diphosphate. Pyruvate + Thiamin diphosphate <=> 2-(alpha-Hydroxyethyl)thiamine diphosphate + CO2 (R00014, EC 1.2.4.1, 2.2.1.6). Catalysed by pyruvate dehydrogenase E1 component: aceE (ArsFIN_31920); acetolactate synthase I/II/III large subunit: ilvG, ilvB2; acetolactate synthase II small subunit: ilvM.
Step 2: 2-(alpha-Hydroxyethyl)thiamine diphosphate + Enzyme N6-(lipoyl)lysine <=> [Dihydrolipoyllysine-residue acetyltransferase] S-acetyldihydrolipoyllysine + Thiamin diphosphate (R03270, EC 1.2.4.1). Catalysed by pyruvate dehydrogenase E1 component: aceE.
Step 3: [Dihydrolipoyllysine-residue acetyltransferase] S-acetyldihydrolipoyllysine => Acetyl-CoA + Enzyme N6-(dihydrolipoyl)lysine. Acetyl-CoA + Enzyme N6-(dihydrolipoyl)lysine <=> CoA + [Dihydrolipoyllysine-residue acetyltransferase] S-acetyldihydrolipoyllysine (R02569, EC 2.3.1.12). Catalysed by pyruvate dehydrogenase E2 component (dihydrolipoyllysine-residue acetyltransferase): aceF (ArsFIN_31910).
* Alternative to steps 1-3: Pyruvate => Acetyl-CoA. Pyruvate + CoA + NAD+ <=> Acetyl-CoA + CO2 + NADH + H+ (R00209, EC 1.2.1.104). Catalysed by pyruvate dehydrogenase E1 component: aceE; dihydrolipoyl dehydrogenase: lpdA (ArsFIN_31900); pyruvate dehydrogenase E2 component (dihydrolipoyllysine-residue acetyltransferase): aceF. Alternatively: 2 Reduced ferredoxin + Acetyl-CoA + CO2 + 2 H+ <=> 2 Oxidized ferredoxin + Pyruvate + CoA (R01196, EC 1.2.7.1). Catalysed by pyruvate-ferredoxin/flavodoxin oxidoreductase: nifJ (ArsFIN_28330). Alternatively: Pyruvate + CoA + Oxidized flavodoxin <=> Acetyl-CoA + CO2 + Reduced flavodoxin (R10866, EC 1.2.8.1). Catalysed by pyruvate-ferredoxin/flavodoxin oxidoreductase: nifJ.
Step 4: Enzyme N6-(dihydrolipoyl)lysine => Enzyme N6-(lipoyl)lysine. Enzyme N6-(dihydrolipoyl)lysine + NAD+ <=> Enzyme N6-(lipoyl)lysine + NADH + H+ (R07618, EC 1.8.1.4). Catalysed by dihydrolipoyl dehydrogenase: lpdA.

## Reaction sequence 5 (genes listed for only part of it)
Step 1: Pyruvate => (R)-2-Methylmalate. Reaction R07399. No gene is listed for this step.
Step 2: (R)-2-Methylmalate => 2-Methylmaleate. (R)-2-Methylmalate <=> 2-Methylmaleate + H2O (R03896, EC 4.2.1.35). Catalysed by 3-isopropylmalate/(R)-2-methylmalate dehydratase large subunit: leuC1; 3-isopropylmalate/(R)-2-methylmalate dehydratase small subunit: leuD.
Step 3: 2-Methylmaleate => D-erythro-3-Methylmalate. 2-Methylmaleate + H2O <=> D-erythro-3-Methylmalate (R03898, EC 4.2.1.35). Catalysed by 3-isopropylmalate/(R)-2-methylmalate dehydratase large subunit: leuC1; 3-isopropylmalate/(R)-2-methylmalate dehydratase small subunit: leuD.
Step 4: D-erythro-3-Methylmalate => 2-Oxobutanoate. 2-Oxobutanoate + CO2 + NADH + H+ <=> D-erythro-3-Methylmalate + NAD+ (R00994, EC 1.1.1.85). Catalysed by 3-isopropylmalate dehydrogenase: leuB.

## Further reactions
* L-Glutamate => N-Acetyl-L-glutamate. Acetyl-CoA + L-Glutamate <=> CoA + N-Acetyl-L-glutamate (R00259, EC 2.3.1.1). Catalysed by amino-acid N-acetyltransferase: argA (ArsFIN_05960).
* N-Acetylornithine => L-Ornithine. N-Acetylornithine + H2O <=> Acetate + L-Ornithine (R00669, EC 3.5.1.16). Catalysed by acetylornithine deacetylase: argE (ArsFIN_35960).
* L-Aspartate => 4-Phospho-L-aspartate. ATP + L-Aspartate <=> ADP + 4-Phospho-L-aspartate (R00480, EC 2.7.2.4). Catalysed by aspartate kinase: lysC (ArsFIN_40560).
* 4-Phospho-L-aspartate => L-Aspartate 4-semialdehyde. L-Aspartate 4-semialdehyde + Orthophosphate + NADP+ <=> 4-Phospho-L-aspartate + NADPH + H+ (R02291, EC 1.2.1.11). Catalysed by aspartate-semialdehyde dehydrogenase: asd (ArsFIN_01560).
* 2-Oxoglutarate <=> L-Glutamate. L-Alanine + 2-Oxoglutarate <=> Pyruvate + L-Glutamate (R00258, EC 2.6.1.2). Catalysed by alanine-synthesizing transaminase: alaA (ArsFIN_26450).
* Links 2-Oxoglutarate + L-Phenylalanine and L-Glutamate + Phenylpyruvate. L-Phenylalanine + 2-Oxoglutarate <=> Phenylpyruvate + L-Glutamate (R00694, EC 2.6.1.1). Catalysed by aspartate aminotransferase: aspC (ArsFIN_13880).
* Links 2-Oxoglutarate + L-Tyrosine and L-Glutamate + 3-(4-Hydroxyphenyl)pyruvate. L-Tyrosine + 2-Oxoglutarate <=> 3-(4-Hydroxyphenyl)pyruvate + L-Glutamate (R00734, EC 2.6.1.1). Catalysed by aspartate aminotransferase: aspC.
* 2-Oxoglutarate => Succinyl-CoA. 2-Oxoglutarate + CoA + NAD+ <=> Succinyl-CoA + CO2 + NADH + H+ (R08549, EC 1.2.1.105). Catalysed by 2-oxoglutarate dehydrogenase E1 component: sucA (ArsFIN_12220); dihydrolipoyl dehydrogenase: lpdA; 2-oxoglutarate dehydrogenase E2 component (dihydrolipoamide succinyltransferase): sucB (ArsFIN_12230).
* 2-Oxoadipate => Glutaryl-CoA. 2-Oxoadipate + CoA + NAD+ <=> Glutaryl-CoA + CO2 + NADH + H+ (R01933, EC 1.2.1.-). Catalysed by dihydrolipoyl dehydrogenase: lpdA; 2-oxoglutarate dehydrogenase E2 component (dihydrolipoamide succinyltransferase): sucB.
* 3-Methyl-2-oxobutanoic acid => 2-Methylpropanoyl-CoA. 3-Methyl-2-oxobutanoic acid + CoA + NAD+ <=> 2-Methylpropanoyl-CoA + CO2 + NADH + H+ (R01210, EC 1.2.1.25). Catalysed by dihydrolipoyl dehydrogenase: lpdA.
* 2-Oxobutanoate <=> (S)-2-Aminobutanoate. (S)-2-Aminobutanoate + 2-Oxoglutarate <=> 2-Oxobutanoate + L-Glutamate (R10991, EC 2.6.1.42). Catalysed by branched-chain amino acid aminotransferase: ilvE.
* (S)-3-Methyl-2-oxopentanoic acid => (S)-2-Methylbutanoyl-CoA. (S)-3-Methyl-2-oxopentanoic acid + CoA + NAD+ <=> (S)-2-Methylbutanoyl-CoA + CO2 + NADH + H+ (R03171, EC 1.2.1.25). Catalysed by dihydrolipoyl dehydrogenase: lpdA.
* Oxaloacetate <=> L-Aspartate. L-Aspartate + 2-Oxoglutarate <=> Oxaloacetate + L-Glutamate (R00355, EC 2.6.1.1). Catalysed by aspartate aminotransferase: aspC.
* alpha-Isopropylmalate => (2R,3S)-3-Isopropylmalate. (2R,3S)-3-Isopropylmalate <=> alpha-Isopropylmalate (R10170, EC 4.2.1.33). Catalysed by 3-isopropylmalate/(R)-2-methylmalate dehydratase large subunit: leuC1; 3-isopropylmalate/(R)-2-methylmalate dehydratase small subunit: leuD.
* (2R,3S)-3-Isopropylmalate => 4-Methyl-2-oxopentanoate. (2R,3S)-3-Isopropylmalate + NAD+ <=> 4-Methyl-2-oxopentanoate + CO2 + NADH + H+ (R10052, EC 1.1.1.85). Catalysed by 3-isopropylmalate dehydrogenase: leuB.
* 4-Methyl-2-oxopentanoate <=> L-Leucine. L-Leucine + 2-Oxoglutarate <=> 4-Methyl-2-oxopentanoate + L-Glutamate (R01090, EC 2.6.1.42). Catalysed by branched-chain amino acid aminotransferase: ilvE.
* 4-Methyl-2-oxopentanoate => 3-Methylbutanoyl-CoA. 4-Methyl-2-oxopentanoate + CoA + NAD+ <=> 3-Methylbutanoyl-CoA + CO2 + NADH + H+ (R01651, EC 1.2.1.25). Catalysed by dihydrolipoyl dehydrogenase: lpdA.
* 2-(2'-Methylthio)ethylmalic acid <=> 3-(2'-Methylthio)ethylmalic acid (R08620, EC 4.2.1.170). Catalysed by 3-isopropylmalate/(R)-2-methylmalate dehydratase large subunit: leuC1.
* Links 2-Oxo-5-methylthiopentanoic acid and Homomethionine. 2-Oxo-5-methylthiopentanoic acid + L-Amino acid <=> Homomethionine + 2-Oxo acid (R08622, EC 2.6.1.-). Catalysed by branched-chain amino acid aminotransferase: ilvE.
* 2-(3'-Methylthio)propylmalic acid <=> 3-(3'-Methylthio)propylmalic acid (R08624, EC 4.2.1.170). Catalysed by 3-isopropylmalate/(R)-2-methylmalate dehydratase large subunit: leuC1.
* Links 2-Oxo-6-methylthiohexanoic acid and Dihomomethionine. 2-Oxo-6-methylthiohexanoic acid + L-Amino acid <=> Dihomomethionine + 2-Oxo acid (R08626, EC 2.6.1.-). Catalysed by branched-chain amino acid aminotransferase: ilvE.
* 2-(4'-Methylthio)butylmalic acid <=> 3-(4'-Methylthio)butylmalic acid (R08628, EC 4.2.1.170). Catalysed by 3-isopropylmalate/(R)-2-methylmalate dehydratase large subunit: leuC1.
* 2-(5'-Methylthio)pentylmalic acid <=> 3-(5'-Methylthio)pentylmalic acid (R08634, EC 4.2.1.170). Catalysed by 3-isopropylmalate/(R)-2-methylmalate dehydratase large subunit: leuC1.
* 2-(6'-Methylthio)hexylmalic acid <=> 3-(6'-Methylthio)hexylmalic acid (R08641, EC 4.2.1.170). Catalysed by 3-isopropylmalate/(R)-2-methylmalate dehydratase large subunit: leuC1.
* 2-(7'-Methylthio)heptylmalic acid <=> 3-(7'-Methylthio)heptylmalic acid (R08645, EC 4.2.1.170). Catalysed by 3-isopropylmalate/(R)-2-methylmalate dehydratase large subunit: leuC1.

The pathway described above: 2-Oxocarboxylic acid metabolism - Arsenophonus nasoniae
KEGG pathway ans01210
Class: Pathway map

2-Oxocarboxylic acids, also called 2-oxo acids and alpha-keto acids, are the most elementary set of metabolites that includes pyruvate (2-oxopropanoate), 2-oxobutanoate, oxaloacetate (2-oxosuccinate) and 2-oxoglutarate. This diagram illustrates the architecture of chain extension and modification reaction modules for 2-oxocarboxylic acids. The chain extension module RM001 is a tricarboxylic pathway where acetyl-CoA derived carbon is used to extend the chain length by one. The chain modification modules RM002 (including RM032) and RM033, together with a reductive amination step (RC00006 or RC00036), generate basic and branched-chain amino acids, respectively. The modification module RM030 is used in the biosynthesis of glucosinolates, a class of plant secondary metabolites, for conversion to oxime followed by addition of thio-glucose moiety. Furthermore, the chain extension from 2-oxoadipate to 2-oxosuberate is followed by coenzyme B biosynthesis in methonogenic archaea.

## Modules complete in this genome
* Valine/isoleucine biosynthesis, pyruvate => valine / 2-oxobutanoate => isoleucine (M00019)
* Citrate cycle, first carbon oxidation, oxaloacetate => 2-oxoglutarate (M00010)
* Citrate cycle, second carbon oxidation, 2-oxoglutarate => oxaloacetate (M00011)
* Leucine biosynthesis, 2-oxoisovalerate => 2-oxoisocaproate (M00432)
* Pyruvate oxidation, pyruvate => acetyl-CoA (M00307)

## Related pathways
* Citrate cycle (TCA cycle); Arginine biosynthesis; Alanine, aspartate and glutamate metabolism; Glycine, serine and threonine metabolism; Cysteine and methionine metabolism; Valine, leucine and isoleucine biosynthesis; Lysine biosynthesis; Lysine degradation; Pyruvate metabolism; Propanoate metabolism; Methane metabolism
